Glycolysis / Gluconeogenesis in an organism or community that the file does not name
Subsystem of iNRG857_1313 (pascalaldo/bigg_models_data), a genome-scale metabolic model of an organism or community that the file does not name. It holds 22 reactions and 32 genes.
The model file names no subsystems; reactions are grouped by the subsystem or pathway that their identifiers have in BiGG, VMH, KEGG or MetaCyc, so a group may be only a fragment of its pathway.

reaction | equation | compartment | EC | gene rule | PMID
ENO: enolase | D-Glycerate 2-phosphate <-> H2O + Phosphoenolpyruvate | cytosol | 4.2.1.11 | NRG857_13605 | -
PYK: pyruvate kinase | ADP + H+ + Phosphoenolpyruvate -> ATP + Pyruvate | cytosol | 2.7.1.40 | NRG857_09295 or NRG857_08395 | -
PDH: pyruvate dehydrogenase | CoA + NAD+ + Pyruvate -> Acetyl-CoA + CO2 + NADH | cytosol | 1.2.1, 1.2.1.51, 1.2.4.1 | NRG857_00595 and NRG857_00600 and NRG857_00605 | -
PPS: phosphoenolpyruvate synthase | ATP + H2O + Pyruvate -> AMP + 2 H+ + Phosphoenolpyruvate + Phosphate | cytosol | 2.7.9.2 | NRG857_08530 | -
G1PPpp: Glucose-1-phosphatase | D-Glucose 1-phosphate + H2O -> D-Glucose + Phosphate | periplasm | 3.1.3.10 | NRG857_04860 | -
PGM: phosphoglycerate mutase | D-Glycerate 2-phosphate <-> 3-Phospho-D-glycerate | cytosol | 5.4.2.1, 5.4.2.11, 5.4.2.12 | NRG857_17970 or NRG857_22235 or NRG857_03340 | -
PGK: phosphoglycerate kinase | 3-Phospho-D-glycerate + ATP <-> 3-Phospho-D-glyceroyl phosphate + ADP | cytosol | 2.7.2.3 | NRG857_14345 | -
GAPD: glyceraldehyde-3-phosphate dehydrogenase | Glyceraldehyde 3-phosphate + NAD+ + Phosphate <-> 3-Phospho-D-glyceroyl phosphate + H+ + NADH | cytosol | 1.2.1.12, 1.2.1.59 | NRG857_08910 | -
F6PA: fructose 6-phosphate aldolase | D-Fructose 6-phosphate <-> Dihydroxyacetone + Glyceraldehyde 3-phosphate | cytosol | 4.1.2 | NRG857_03700 or NRG857_19720 | -
FBA: fructose-bisphosphate aldolase | D-Fructose 1,6-bisphosphate <-> Dihydroxyacetone phosphate + Glyceraldehyde 3-phosphate | cytosol | 4.1.2.13 | NRG857_10645 or NRG857_08880 or NRG857_14340 | -
TPI: triose-phosphate isomerase | Dihydroxyacetone phosphate <-> Glyceraldehyde 3-phosphate | cytosol | 5.3.1.1 | NRG857_19565 | -
FBP: fructose-bisphosphatase | D-Fructose 1,6-bisphosphate + H2O -> D-Fructose 6-phosphate + Phosphate | cytosol | 3.1.3.11 | NRG857_19595 or NRG857_21525 or yggF | -
PFK: phosphofructokinase | ATP + D-Fructose 6-phosphate -> ADP + D-Fructose 1,6-bisphosphate + H+ | cytosol | 2.7.1.11 | NRG857_19550 or NRG857_08635 | -
PGI: glucose-6-phosphate isomerase | D-Glucose 6-phosphate <-> D-Fructose 6-phosphate | cytosol | 5.3.1.9 | NRG857_20110 | -
G6PP: glucose-6-phosphate phosphatase | D-Glucose 6-phosphate + H2O -> D-Glucose + Phosphate | cytosol | 3.1.3.58, 3.1.3.9 | NRG857_03685 | -
HEX1: hexokinase (D-glucose:ATP) | ATP + D-Glucose -> ADP + D-Glucose 6-phosphate + H+ | cytosol | 2.7.1.1, 2.7.1.2 | NRG857_12000 | -
GLBRAN2: 1,4-alpha-glucan branching enzyme (glycogen -> bglycogen) | Glycogen -> branching glycogen | cytosol | 2.4.1.18 | NRG857_17030 | -
GLCP2: glycogen phosphorylase | branching glycogen + Phosphate -> D-Glucose 1-phosphate | cytosol | 2.4.1.1 | NRG857_16915 | -
GLGC: glucose-1-phosphate adenylyltransferase | ATP + D-Glucose 1-phosphate + H+ -> ADPglucose + Diphosphate | cytosol | 2.7.7.27 | NRG857_17020 | -
GLCS1: glycogen synthase (ADPGlc) | ADPglucose -> ADP + Glycogen + H+ | cytosol | 2.4.1.21 | NRG857_17015 | -
GLCP: glycogen phosphorylase | Glycogen + Phosphate -> D-Glucose 1-phosphate | cytosol | - | NRG857_16915 | -
GLDBRAN2: glycogen debranching enzyme (bglycogen -> glycogen) | branching glycogen -> Glycogen | cytosol | 2.4.1.18 | NRG857_17025 | -